Zymoseptoria_tritici_st99ch_3d1_gca_900184105.ST99CH_3D1-O--79.24207427904297 (icakin/zt-temperature-prothioconazole): Arginine and proline metabolism
Organism: Zymoseptoria tritici
4 reactions and 1 gene.
The model file names no subsystems; reactions are grouped by the subsystem or pathway that their identifiers have in BiGG, VMH, KEGG or MetaCyc, so a group may be only a fragment of its pathway.

1. acetyl-CoA:L-glutamate N-acetyltransferase (2.3.1.1) (UF00872_M)
   acetyl-CoA(4-) + L-glutamate → N-acetyl-L-glutamate(2-) + coenzyme A(4-) + H+  (mitochondrion)
   Genes: SMR52361

2. acetyl-CoA:putrescine N-acetyltransferase (2.3.1.57) (UF01040_C)
   acetyl-CoA(4-) + putrescine ⇌ N-acetylputrescinium(1+) + coenzyme A(4-) + H+  (cytosol)

3. N-Acetylputrescine acetylhydrolase (3.5.1.62) (UF01777_C)
   N-acetylputrescinium(1+) + H2O ⇌ acetate + putrescine  (cytosol)

4. putrescine:pyruvate aminotransferase (2.6.1.113) (UF01201_C)
   putrescine + pyruvate ⇌ 4-ammoniobutanal + L-alanine zwitterion  (cytosol)